# Cationic antimicrobial peptide (CAMP) resistance - Allobosea sp. 685
KEGG pathway bose01503
Organism: Allobosea sp. 685 (Prokaryotes > Bacteria > Alphaproteobacteria > Allobosea)
Projected from a reference pathway through KEGG orthologs, so not all of it need apply to this organism.
Only part of this genome's gene assignments is listed here.
Class: Human Diseases > Drug resistance: antimicrobial

[Interactions and regulation (reference wiring, genes placed by orthology)]
* Key: -> activation, -| inhibition, => induced expression, =| repressed expression, --- binding, -+- dissociation, ..> indirect effect, -/- lost interaction, ... state change.
* RMR04_04205 [acrA]/RMR04_05035 [acrA]/RMR04_31505 [acrA] --- RMR04_04200 [acrB]/RMR04_05040 [acrB]/RMR04_31510 [acrB]
* the complex of RMR04_04205 [acrA]/RMR04_05035 [acrA]/RMR04_31505 [acrA] + RMR04_04200 [acrB]/RMR04_05040 [acrB]/RMR04_31510 [acrB] --- RMR04_12445 [tolC]
* lpxA -> KDO2-lipid A

[Genes]
* lpxA (RMR04_13840): UDP-N-acetylglucosamine acyltransferase [K00677; EC 2.3.1.129]
* RMR04_04205: efflux RND transporter periplasmic adaptor subunit [K03585]
* RMR04_05035: efflux RND transporter periplasmic adaptor subunit [K03585]
* RMR04_31505: efflux RND transporter periplasmic adaptor subunit [K03585]
* RMR04_12445: TolC family outer membrane protein [K12340]
* RMR04_04200: efflux RND transporter permease subunit [K18138]
* RMR04_05040: efflux RND transporter permease subunit [K18138]
* RMR04_31510: efflux RND transporter permease subunit [K18138]
